One subsystem of AGORA2 Staphylococcus aureus M0326, a genome-scale metabolic model of Staphylococcus aureus M0326, version 2.01: 8 reactions and 8 genes.

- L-Aspartate 4-semialdehyde + Pyruvate ⇌ 4-hydroxy-tetrahydrodipicolinate + H2O + H+ in the cytosol. 4-hydroxy-tetrahydrodipicolinate synthase, encoded by 1157020.3.868.peg.
- 4-hydroxy-tetrahydrodipicolinate + H+ + NADH ⇌ H2O + NAD+ + 2,3,4,5-Tetrahydrodipicolinate in the cytosol. 4-hydroxy-tetrahydrodipicolinate reductase, encoded by 1157020.3.869.peg.
- L-glutamate + H2O + H+ + 2,3,4,5-Tetrahydrodipicolinate → LL-2,6-Diaminoheptanedioate + 2-Oxoglutarate in the cytosol. L,L-diaminopimelate aminotransferase (irreversible), encoded by 1157020.3.870.peg.
- LL-2,6-Diaminoheptanedioate ⇌ meso-2,6-Diaminoheptanedioate in the cytosol. diaminopimelate epimerase (EC 5.1.1.7), encoded by SYE_RS08565. MetaNetX MNXR1432.
- meso-2,6-Diaminoheptanedioate + H+ → CO2 + L-lysine in the cytosol. diaminopimelate decarboxylase (EC 4.1.1.20), encoded by 1157020.3.1198_21.peg. MetaNetX MNXR1430.
- H+ + L-lysine → 1,5-Diaminopentane + CO2 in the cytosol. lysine decarboxylase (EC 4.1.1.18), encoded by SYE_RS17580. MetaNetX MNXR3346.
- 2-Oxoglutarate + N6-Acetyl-LL-2,6-diaminoheptanedioate ⇌ N Acetyl L 2 amino 6 oxopimelate + L-glutamate in the cytosol. Acetyl-L,L-diaminopimelate aminotransferase (EC 2.6.1.-), encoded by 1157020.3.871.peg. MetaNetX MNXR36038.
- H2O + N6-Acetyl-LL-2,6-diaminoheptanedioate → LL-2,6-Diaminoheptanedioate + Acetate in the cytosol. N-acetyl-L,L-diaminopimelate deacetylase irreversible, encoded by 1157020.3.872_18.peg.

Genes: 1157020.3.870.peg, 1157020.3.869.peg, 1157020.3.868.peg, 1157020.3.871.peg, 1157020.3.872_18.peg, 1157020.3.1198_21.peg, SYE_RS08565, SYE_RS17580

Subsystem: Lysine metabolism